Arginine and proline metabolism in an organism or community that the file does not name
Subsystem of SRR9274882.asm1 (Gibbons-Lab/2021_microbiome_course_data), a genome-scale metabolic model of an organism or community that the file does not name. It holds 30 reactions and 19 genes.
The model file names no subsystems; reactions are grouped by the subsystem or pathway that their identifiers have in BiGG, VMH, KEGG or MetaCyc, so a group may be only a fragment of its pathway.

1. 4-aminobutyrate transaminase, EC 2.6.1.19
   4-Aminobutanoate + 2-Oxoglutarate → L-Glutamate + Succinic semialdehyde  (cytosol)
   Genes: k141_102_29
   Rhea 23352, 23353; KEGG R01648; MetaNetX MNXR95186

2. N-acetylglutamate synthase, EC 2.3.1.1
   Acetyl-CoA + L-Glutamate → N-Acetyl-L-glutamate + CoA + H+  (cytosol)
   Genes: k141_102_27 or k141_102_28
   Rhea 24292, 24293; KEGG R00259; MetaNetX MNXR95259

3. Acetylglutamate kinase, EC 2.7.2.8
   N-Acetyl-L-glutamate + ATP → N-Acetyl-L-glutamyl 5-phosphate + ADP  (cytosol)
   Genes: k141_102_28
   Rhea 14629, 14630; KEGG R02649; MetaNetX MNXR95256

4. N-acetyl-g-glutamyl-phosphate reductase, EC 1.2.1.38
   N-Acetyl-L-glutamate 5-semialdehyde + NADP+ + Phosphate ⇌ N-Acetyl-L-glutamyl 5-phosphate + H+ + NADPH  (cytosol)
   Genes: k141_102_26
   Rhea 21588, 21589; KEGG R03443; MetaNetX MNXR95530

5. Acetylornithine transaminase, EC 2.6.1.11
   N2-Acetyl-L-ornithine + 2-Oxoglutarate ⇌ N-Acetyl-L-glutamate 5-semialdehyde + L-Glutamate  (cytosol)
   Genes: k141_102_29
   Rhea 18049, 18050; KEGG R02283; MetaNetX MNXR95388

6. Glutamate 5-kinase, EC 2.7.2.11
   ATP + L-Glutamate → ADP + L-Glutamate 5-phosphate  (cytosol)
   Genes: k141_102_50 or k141_93_95
   Rhea 14877, 14878; KEGG R00239; MetaNetX MNXR100277

7. Glutamate-5-semialdehyde dehydrogenase, EC 1.2.1.41
   L-Glutamate 5-phosphate + H+ + NADPH → L-Glutamate 5-semialdehyde + NADP+ + Phosphate  (cytosol)
   Genes: k141_102_50
   Rhea 19541, 19542; KEGG R03313; MetaNetX MNXR99896

8. L-glutamate 5-semialdehyde dehydratase (spontaneous)
   L-Glutamate 5-semialdehyde → 1-Pyrroline-5-carboxylate + H2O + H+  (cytosol)
   Genes: none (spontaneous)
   Rhea 28234, 28235; KEGG R03314; MetaNetX MNXR99897

9. Pyrroline-5-carboxylate reductase, EC 1.5.1.2
   1-Pyrroline-5-carboxylate + 2 H+ + NADPH → NADP+ + L-Proline  (cytosol)
   Genes: k141_84_61
   Rhea 14109, 14110; KEGG R01251; MetaNetX MNXR102302

10. Pyrroline-5-carboxylate reductase(nadh), EC 1.5.1.2, 1.5.99.8
   1-Pyrroline-5-carboxylate + 2 H+ + NADH → NAD+ + L-Proline  (cytosol)
   Genes: k141_84_61
   Rhea 14105, 14106; KEGG R01248; MetaNetX MNXR102303

11. Ornithine transaminase, EC 2.6.1.13
   2-Oxoglutarate + Ornithine ⇌ L-Glutamate 5-semialdehyde + L-Glutamate  (cytosol)
   Genes: k141_102_29
   Rhea 25160, 25161; KEGG R00667; MetaNetX MNXR102220

12. Glutamate 5 semialdehyde dehydrogenase, EC 1.2.1.41
   L-Glutamate 5-phosphate + H+ + NADH → L-Glutamate 5-semialdehyde + NAD+ + Phosphate  (cytosol)
   Genes: k141_102_50
   MetaNetX MNXR99898

13. Succinate-semialdehyde dehydrogenase (NAD), EC 1.2.1.16, 1.2.1.24
   H2O + NAD+ + Succinic semialdehyde → 2 H+ + NADH + Succinate  (cytosol)
   Genes: k141_93_170
   Rhea 13217, 13218; KEGG R00713; MetaNetX MNXR104540

14. Succinate-semialdehyde dehydrogenase (NADP), EC 1.2.1.16, 1.2.1.79
   H2O + NADP+ + Succinic semialdehyde → 2 H+ + NADPH + Succinate  (cytosol)
   Genes: k141_93_170
   Rhea 13213, 13214; KEGG R00714; MetaNetX MNXR104541

15. Acetylornithine deacetylase, EC 3.5.1.14, 3.5.1.16
   N2-Acetyl-L-ornithine + H2O → Acetate + Ornithine  (cytosol)
   Genes: k141_102_27 or k141_44_36
   Rhea 15941, 15942; KEGG R00669; MetaNetX MNXR95377

16. Ornithine carbamoyltransferase, EC 2.1.3.3
   Carbamoyl phosphate + Ornithine ⇌ L-Citrulline + H+ + Phosphate  (cytosol)
   Genes: k141_102_30
   Rhea 19513, 19514; KEGG R01398; MetaNetX MNXR102137

17. Argininosuccinate synthase, EC 6.3.4.5
   L-Aspartate + ATP + L-Citrulline → AMP + N(omega)-(L-Arginino)succinate + H+ + Diphosphate  (cytosol)
   Genes: k141_102_32 or k141_102_33
   Rhea 10932, 10933; KEGG R01954; MetaNetX MNXR138060

18. Argininosuccinate lyase, EC 4.3.2.1
   N(omega)-(L-Arginino)succinate ⇌ L-Arginine + Fumarate  (cytosol)
   Genes: k141_102_33 or k141_84_121
   Rhea 24020, 24021; KEGG R01086; MetaNetX MNXR138059

19. L Arginine pyruvate transaminase, EC 2.6.1.84
   L-Arginine + Pyruvate ⇌ 2-Oxoarginine + L-Alanine  (cytosol)
   Genes: k141_93_96
   Rhea 13833, 13834; KEGG R08197; MetaNetX MNXR96038

20. Adenosylmethionine decarboxylase, EC 4.1.1.50
   S-Adenosyl-L-methionine + H+ → S-Adenosylmethioninamine + CO2  (cytosol)
   Rhea 15981, 15982; KEGG R00178; MetaNetX MNXR95455

21. Spermidine synthase, EC 2.5.1.16
   S-Adenosylmethioninamine + Putrescine → 5-Methylthioadenosine + H+ + Spermidine  (cytosol)
   Rhea 12721, 12722; KEGG R01920; MetaNetX MNXR95860

22. Methylthioadenosine nucleosidase, EC 3.2.2.16, 3.2.2.9
   5-Methylthioadenosine + H2O → 5-Methylthio-D-ribose + Adenine  (cytosol)
   Genes: k141_93_126
   Rhea 13617, 13618; KEGG R01401; MetaNetX MNXR101744

23. 5-methylthioribose kinase, EC 2.7.1.100
   5-Methylthio-D-ribose + ATP → 5-Methylthio-5-deoxy-D-ribose 1-phosphate + ADP + H+  (cytosol)
   Rhea 22312, 22313; KEGG R04143; MetaNetX MNXR101760

24. 5-methylthioribose-1-phosphate isomerase, EC 5.3.1.23
   5-Methylthio-5-deoxy-D-ribose 1-phosphate ⇌ 5-Methylthio-5-deoxy-D-ribulose 1-phosphate  (cytosol)
   Rhea 19989, 19990; KEGG R04420; MetaNetX MNXR101759

25. 5-Methylthio-5-deoxy-D-ribulose 1-phosphate dehydratase, EC 4.2.1.109
   5-Methylthio-5-deoxy-D-ribulose 1-phosphate → 2,3-diketo-5-methylthio-1-phosphopentane + H2O  (cytosol)
   Rhea 15549, 15550; KEGG R07392; MetaNetX MNXR125830

26. Carbamoyl-phosphate synthase (glutamine-hydrolysing), EC 6.3.5.5
   2 ATP + L-Glutamine + H2O + Bicarbonate → 2 ADP + Carbamoyl phosphate + L-Glutamate + 2 H+ + Phosphate  (cytosol)
   Genes: k141_104_19 or k141_104_20 or k141_42_52 or (k141_104_19 and k141_104_20) or (k141_104_19 and k141_93_63)
   Rhea 18633, 18634; KEGG R00575; MetaNetX MNXR96485

27. L erythro 4 Hydroxyglutamate2 oxoglutarate aminotransferase, EC 2.6.1.23
   2-Oxoglutarate + L erythro 4 Hydroxyglutamate → 4 Hydroxy 2 oxoglutarate + L-Glutamate  (cytosol)
   Genes: k141_93_96
   MetaNetX MNXR97908

28. L hydroxyproline reductase  NADP, EC 1.5.1.12, 1.5.1.2
   L 1 Pyrroline 3 hydroxy 5 carboxylate + 2 H+ + NADPH ⇌ Trans 4 Hydroxy L proline + NADP+  (cytosol)
   Genes: k141_84_61
   KEGG R03293; MetaNetX MNXR100699

29. Trans-4-Hydroxy-L-proline:NAD+ 5-oxidoreductase Arginine and proline metabolism EC:1.5.1.2, EC 1.5.1.12
   Trans 4 Hydroxy L proline + NAD+ ⇌ L 1 Pyrroline 3 hydroxy 5 carboxylate + 2 H+ + NADH  (cytosol)
   Genes: k141_84_61
   KEGG R03291; MetaNetX MNXR100698

30. PY5CDHE
   L 1 Pyrroline 3 hydroxy 5 carboxylate + 2 H2O + NADP+ → L erythro 4 Hydroxyglutamate + H+ + NADPH  (cytosol)

Genes: k141_102_29, k141_102_28, k141_102_27, k141_44_36, k141_102_26, k141_102_33, k141_84_121, k141_102_32, k141_93_96, k141_104_19, k141_104_20, k141_42_52, k141_93_63, k141_102_50, k141_93_95, k141_84_61, k141_93_126, k141_102_30, k141_93_170